Serinicoccus-marinus (paromita98/RECONSTRUCTION-OF-GENOME-SCALE-METABOLIC-MODEL): pyrimidine deoxyribonucleotides de novo biosynthesis IV
Organism: Serinicoccus marinus
21 reactions and 5 genes.

1. ATP phosphohydrolase (protein-secreting) (rxn00062_c0), EC 7.1.2.2, 3.6.3.14
   H2O + ATP => Phosphate + H+ + ADP  (cytosol)
   Genes: (NZ_CP043808_1_647474_649036 and NZ_CP043808_1_650103_651554) or NZ_CP043808_1_1488991_1490535

2. ATP:2'-deoxy-5-hydroxymethylcytidine-5'-diphosphate phosphotransferase (rxn00107_c0), EC 2.7.4.6
   ATP + 2'-Deoxy-5-hydroxymethylcytidine-5'-diphosphate <=> ADP + 2'-Deoxy-5-hydroxymethylcytidine-5'-triphosphate  (cytosol)

3. ATP:UDP phosphotransferase (rxn00117_c0), EC 2.7.4.6
   ATP + UDP <=> ADP + UTP  (cytosol)

4. ATP:GDP phosphotransferase (rxn00237_c0), EC 2.7.4.6
   ATP + GDP <=> ADP + GTP  (cytosol)

5. ATP:nucleoside-diphosphate phosphotransferase (rxn00238_c0), EC 2.7.4.6
   ATP + NDP <=> ADP + NTP  (cytosol)

6. ATP:CDP phosphotransferase (rxn00409_c0), EC 2.7.4.6
   ATP + CDP <=> ADP + CTP  (cytosol)

7. ATP:IDP phosphotransferase (rxn00515_c0), EC 2.7.4.6
   ATP + IDP <=> ADP + ITP  (cytosol)

8. ATP:dTMP phosphotransferase (rxn01513_c0), EC 2.7.4.12, 2.7.4.13, 2.7.4.9
   H+ + ATP + dTMP <=> ADP + dTDP  (cytosol)

9. ATP:dTDP phosphotransferase (rxn01512_c0), EC 2.7.4.6
   ATP + dTDP <=> ADP + TTP  (cytosol)

10. ATP:dIDP phosphotransferase (rxn02517_c0), EC 2.7.4.6
   ATP + dIDP <=> ADP + dITP  (cytosol)

11. ATP:dADP phosphotransferase (rxn00839_c0), EC 2.7.4.6
   ATP + dADP <=> ADP + dATP  (cytosol)

12. ATP:dGDP phosphotransferase (rxn01353_c0), EC 2.7.4.6
   ATP + dGDP <=> ADP + dGTP  (cytosol)

13. ATP:dUMP phosphotransferase (rxn01517_c0), EC 2.7.4.12, 2.7.4.13, 2.7.4.9
   H+ + ATP + dUMP <=> ADP + dUDP  (cytosol)

14. ATP:dUDP phosphotransferase (rxn01678_c0), EC 2.7.4.6
   ATP + dUDP <=> ADP + dUTP  (cytosol)

15. ATP:dCDP phosphotransferase (rxn01673_c0), EC 2.7.4.6
   ATP + dCDP <=> ADP + dCTP  (cytosol)

16. dCTP aminohydrolase (dUMP-forming) (rxn05059_c0), EC 3.5.4.30
   2 H2O + dCTP => PPi + H+ + NH3 + dUMP  (cytosol)
   Genes: NZ_CP043808_1_2896751_2896194

17. 2'-Deoxyadenosine 5'-diphosphate:oxidized-thioredoxin 2'-oxidoreductase (rxn05231_c0), EC 1.17.4.1
   ADP + trdrd => H2O + dADP + trdox  (cytosol)
   Genes: NZ_CP043808_1_1506321_1504006

18. 2'-Deoxyribonucleoside diphosphate:oxidized-thioredoxin 2'-oxidoreductase (rxn06641_c0), EC 1.17.4.1
   H2O + trdox + 2'-Deoxyribonucleoside diphosphate <=> trdrd + Ribonucleoside diphosphate  (cytosol)
   Genes: NZ_CP043808_1_1506321_1504006

19. 2'-Deoxyguanosine 5'-diphosphate:oxidized-thioredoxin 2'-oxidoreductase (rxn05233_c0), EC 1.17.4.1
   GDP + trdrd => H2O + dGDP + trdox  (cytosol)
   Genes: NZ_CP043808_1_1506321_1504006

20. 2'-Deoxyuridine 5'-diphosphate:oxidized-thioredoxin 2'-oxidoreductase (rxn06075_c0), EC 1.17.4.1
   UDP + trdrd => H2O + dUDP + trdox  (cytosol)
   Genes: NZ_CP043808_1_1506321_1504006

21. 2'-Deoxycytidine diphosphate:oxidized-thioredoxin 2'-oxidoreductase (rxn06076_c0), EC 1.17.4.1
   CDP + trdrd => H2O + dCDP + trdox  (cytosol)
   Genes: NZ_CP043808_1_1506321_1504006